A KEGG organism pathway
Organism: Rhizobium sp. SL42 (Prokaryotes > Bacteria > Alphaproteobacteria > Rhizobium)
Genes are placed on KEGG's reference pathway by orthology. The organism may not use every step.
Only part of this genome's gene assignments is listed here.

Reaction sequence 1 (genes listed for only part of it):
1. Oxaloacetate + Acetyl-CoA => Citrate. Reaction R00351.
2. Citrate => Isocitrate. Reaction R01325 then R01900 or R01324.
3. Isocitrate => 2-Oxoglutarate. Isocitrate + NADP+ <=> Oxalosuccinate + NADPH + H+ (R01899, EC 1.1.1.42). Catalysed by isocitrate dehydrogenase: IM739_13910. Then: Oxalosuccinate <=> 2-Oxoglutarate + CO2 (R00268, EC 1.1.1.42). Catalysed by isocitrate dehydrogenase: IM739_13910. Alternatively: Isocitrate + NADP+ <=> 2-Oxoglutarate + CO2 + NADPH + H+ (R00267, EC 1.1.1.42). Catalysed by isocitrate dehydrogenase: IM739_13910.

Further reactions:
* Pyruvate => (S)-2-Acetolactate. (S)-2-Acetolactate + CO2 <=> 2 Pyruvate (R00226, EC 2.2.1.6). Catalysed by acetolactate synthase I/II/III large subunit: IM739_14495; acetolactate synthase I/III small subunit: ilvN (IM739_14490).
* 2-Oxobutanoate => (S)-2-Aceto-2-hydroxybutanoate. Pyruvate + 2-Oxobutanoate <=> (S)-2-Aceto-2-hydroxybutanoate + CO2 (R08648, EC 2.2.1.6). Catalysed by acetolactate synthase I/II/III large subunit: IM739_14495; acetolactate synthase I/III small subunit: ilvN.
* N-Acetyl-L-glutamate => N-Acetyl-L-glutamate 5-phosphate. ATP + N-Acetyl-L-glutamate <=> ADP + N-Acetyl-L-glutamate 5-phosphate (R02649, EC 2.7.2.8). Catalysed by acetylglutamate kinase: argB (IM739_05115).
* N-Acetyl-L-glutamate 5-phosphate => N-Acetyl-L-glutamate 5-semialdehyde. N-Acetyl-L-glutamate 5-semialdehyde + Orthophosphate + NADP+ <=> N-Acetyl-L-glutamate 5-phosphate + NADPH + H+ (R03443, EC 1.2.1.38). Catalysed by N-acetyl-gamma-glutamyl-phosphate reductase: argC (IM739_10100).
* (R)-2-Methylmalate => 2-Methylmaleate. (R)-2-Methylmalate <=> 2-Methylmaleate + H2O (R03896, EC 4.2.1.35). Catalysed by 3-isopropylmalate/(R)-2-methylmalate dehydratase small subunit: leuD (IM739_02265).
* 2-Methylmaleate => D-erythro-3-Methylmalate. 2-Methylmaleate + H2O <=> D-erythro-3-Methylmalate (R03898, EC 4.2.1.35). Catalysed by 3-isopropylmalate/(R)-2-methylmalate dehydratase small subunit: leuD.
* alpha-Isopropylmalate => 2-Isopropylmaleate. alpha-Isopropylmalate <=> 2-Isopropylmaleate + H2O (R03968, EC 4.2.1.33). Catalysed by 3-isopropylmalate/(R)-2-methylmalate dehydratase small subunit: leuD.
* 2-Isopropylmaleate => (2R,3S)-3-Isopropylmalate. (2R,3S)-3-Isopropylmalate <=> 2-Isopropylmaleate + H2O (R04001, EC 4.2.1.33). Catalysed by 3-isopropylmalate/(R)-2-methylmalate dehydratase small subunit: leuD.
* L-Aspartate => 4-Phospho-L-aspartate. ATP + L-Aspartate <=> ADP + 4-Phospho-L-aspartate (R00480, EC 2.7.2.4). Catalysed by aspartate kinase: IM739_00855.
* 2-Oxoglutarate => Succinyl-CoA. 2-Oxoglutarate + CoA + NAD+ <=> Succinyl-CoA + CO2 + NADH + H+ (R08549, EC 1.2.1.105). Catalysed by 2-oxoglutarate dehydrogenase E2 component (dihydrolipoamide succinyltransferase): odhB (IM739_01500).
* 2-Oxoadipate => Glutaryl-CoA. 2-Oxoadipate + CoA + NAD+ <=> Glutaryl-CoA + CO2 + NADH + H+ (R01933, EC 1.2.1.-). Catalysed by 2-oxoglutarate dehydrogenase E2 component (dihydrolipoamide succinyltransferase): odhB.
* alpha-Isopropylmalate => (2R,3S)-3-Isopropylmalate. (2R,3S)-3-Isopropylmalate <=> alpha-Isopropylmalate (R10170, EC 4.2.1.33). Catalysed by 3-isopropylmalate/(R)-2-methylmalate dehydratase small subunit: leuD.

The pathway described above: 2-Oxocarboxylic acid metabolism - Rhizobium sp. SL42
KEGG pathway rhiu01210
Class: Pathway map

2-Oxocarboxylic acids, also called 2-oxo acids and alpha-keto acids, are the most elementary set of metabolites that includes pyruvate (2-oxopropanoate), 2-oxobutanoate, oxaloacetate (2-oxosuccinate) and 2-oxoglutarate. This diagram illustrates the architecture of chain extension and modification reaction modules for 2-oxocarboxylic acids. The chain extension module RM001 is a tricarboxylic pathway where acetyl-CoA derived carbon is used to extend the chain length by one. The chain modification modules RM002 (including RM032) and RM033, together with a reductive amination step (RC00006 or RC00036), generate basic and branched-chain amino acids, respectively. The modification module RM030 is used in the biosynthesis of glucosinolates, a class of plant secondary metabolites, for conversion to oxime followed by addition of thio-glucose moiety. Furthermore, the chain extension from 2-oxoadipate to 2-oxosuberate is followed by coenzyme B biosynthesis in methonogenic archaea.

Modules complete in this genome:
* Citrate cycle, first carbon oxidation, oxaloacetate => 2-oxoglutarate (M00010)
* Citrate cycle, second carbon oxidation, 2-oxoglutarate => oxaloacetate (M00011)
